Anaplerotic Reactions in Pediococcus pentosaceus ATCC 25745
Subsystem of Pediococcus pentosaceus ATCC 25745 (saranicolesousa/Project), a genome-scale metabolic model of Pediococcus pentosaceus ATCC 25745. It holds 3 reactions and 2 genes.
The model file names no subsystems; reactions are grouped by the subsystem or pathway that their identifiers have in BiGG, VMH, KEGG or MetaCyc, so a group may be only a fragment of its pathway.

1. malic enzyme (NAD), EC 1.1.1.38
   Nicotinamide adenine dinucleotide + (S)-malate(2-) → Nicotinamide adenine dinucleotide - reduced + carbon dioxide + pyruvate  (cytoplasm)
   Genes: g.647.peg.50

2. inorganic diphosphatase, EC 3.6.1.1
   Water + Diphosphate → proton + 2 hydrogenphosphate  (cytoplasm)
   Genes: g.647.peg.1546

3. inorganic triphosphatase, EC 3.1.1.4
   Water + triphosphate(5-) → proton + hydrogenphosphate + Diphosphate  (cytoplasm)